UMP biosynthesis I in Ruminococcaceae bacterium D16
Subsystem of Generated by homology with MetaCyc database (JunGeng/Microbiota-D3), a genome-scale metabolic model of Ruminococcaceae bacterium D16. It holds 3 reactions and 4 genes.

1. dihydroorotase;dihydrooratase (DIHYDROOROT-RXN), EC 3.5.2.3
   (S)-dihydroorotate + H2O <=> N-carbamoyl-L-aspartate + H+  (system)
   Genes: WP_008980201.1
   Rhea 24299; KEGG R01993

2. carbamoyl phosphate synthase;carbamoyl-phosphate synthetase;carbamoyl phosphate synthetase;glutamine-dependent carbamoyl-phosphate synthase;carbamoyl-phosphate synthase (glutamine-hydrolysing) (CARBPSYN-RXN), EC 6.3.5.5
   2 ATP + L-glutamine + hydrogencarbonate + H2O => 2 ADP + carbamoyl phosphate + L-glutamate + 2 H+ + phosphate  (system)
   Genes: WP_008981800.1 or WP_020989928.1
   Rhea 18634; KEGG R00575

3. orotate phosphoribosyltransferase (OROPRIBTRANS-RXN), EC 2.4.2.10
   orotidine 5'-phosphate + diphosphate <=> orotate + 5-phospho-alpha-D-ribose 1-diphosphate  (system)
   Genes: WP_008981689.1
   Rhea 10383; KEGG R01870

Genes: WP_008980201.1, WP_008981800.1, WP_020989928.1, WP_008981689.1